AGORA2 Escherichia coli MS 78 1: Fructose and mannose metabolism
Organism: Escherichia coli MS 78 1
25 reactions and 45 genes.

1. alpha-D-mannosyl-3-phosphoglycerate phosphohydrolase (AMPGPH)
   2-(alpha-D-Mannosyl)-3-phosphoglycerate + H2O <=> H+ + 2(alpha-D-Mannosyl)-D-glycerate + phosphate  (cytosol)
   Genes: WP_000213425.1

2. ATP:erythritol 4-phosphotransferase (ETLPT)
   ATP + Erythritol <=> ADP + D-Erythritol 4-phosphate  (cytosol)
   Genes: HMPREF9535_RS08835 or WP_000136788.1

3. Fructose-2, 6-Bisphosphate 2-Phosphatase (FBP26), EC 3.1.3.46
   beta-D-fructofuranose 2,6-bisphosphate(4-) + H2O => D-Fructose 6-phosphate + phosphate  (cytosol)
   Genes: HMPREF9535_RS00735

4. ADP:D-fructose-6-phosphate 1-phosphotransferase (ADP1P)
   ADP + D-Fructose 6-phosphate <=> AMP + D-Fructose 1,6-bisphosphate + H+  (cytosol)
   Genes: HMPREF9535_RS21740 or WP_000621656.1 or WP_001389346.1

5. mannitol-1-phosphate 5-dehydrogenase (M1PD), EC 1.1.1.17
   D-Mannitol 1-phosphate + NAD+ <=> D-Fructose 6-phosphate + H+ + NADH  (cytosol)
   Genes: (WP_000645424.1 or HMPREF9535_RS20455 or WP_071524622.1) or (HMPREF9535_RS20455 or WP_000645424.1 or WP_071524622.1)

6. Mannose-6-Phosphate Isomerase (MAN6PI), EC 5.3.1.8
   D-Mannose 6-phosphate <=> D-Fructose 6-phosphate  (cytosol)
   Genes: HMPREF9535_RS03250 or WP_001170664.1 or HMPREF9535_RS17525 or HMPREF9535_RS04795

7. sorbitol-6-phosphate dehydrogenase (SBTPD), EC 1.1.1.140
   NAD+ + D-Sorbitol 6-phosphate <=> D-Fructose 6-phosphate + H+ + NADH  (cytosol)
   Genes: HMPREF9535_RS16645 or HMPREF9535_RS16645

8. L-fucose isomerase (FCI), EC 5.3.1.25
   L-fucose <=> L-fuculose  (cytosol)
   Genes: WP_000724150.1 or HMPREF9535_RS18590

9. L-fuculokinase (FCLK), EC 2.7.1.51
   ATP + L-fuculose => ADP + L-Fuculose 1-phosphate + H+  (cytosol)
   Genes: WP_000808376.1 or HMPREF9535_RS18585

10. L-fuculose 1-phosphate aldolase (FCLPA), EC 4.1.2.17
   L-Fuculose 1-phosphate <=> Dihydroxyacetone phosphate + (S)-lactaldehyde  (cytosol)
   Genes: HMPREF9535_RS18600 or HMPREF9535_RS14670

11. D-Fructose 1-Phosphate D-Glyceraldehyde-3-Phosphate-Lyase (FBA2), EC 4.1.2.13
   D-Fructose 1-phosphate <=> Dihydroxyacetone phosphate + D-Glyceraldehyde  (cytosol)
   Genes: HMPREF9535_RS12460 or WP_000440775.1

12. Rhamnulose-1-phosphate aldolase (RMPA), EC 4.1.2.19
   L-Rhamnulose 1-phosphate <=> Dihydroxyacetone phosphate + (S)-lactaldehyde  (cytosol)
   Genes: HMPREF9535_RS09055 or WP_001179764.1

13. Triokinase (TRIOK), EC 2.7.1.28
   ATP + D-Glyceraldehyde => ADP + Glyceraldehyde 3-phosphate + H+  (cytosol)
   Genes: HMPREF9535_RS10445 or WP_001315307.1 or WP_001299416.1

14. Fucokinase (FK), EC 2.7.1.52
   ATP + L-fucose => ADP + L-Fucose 1-phosphate + H+  (cytosol)
   Genes: WP_000091263.1 or HMPREF9535_RS07450

15. Hexokinase (D-Mannose:ATP) (HEX4), EC 2.7.1.1, 2.7.1.7
   ATP + D-Mannose => ADP + H+ + D-Mannose 6-phosphate  (cytosol)

16. Mannose-1-Phosphate Guanylyltransferase (GDP) (MAN1PT2), EC 2.7.7.22
   GDP + H+ + D-Mannose 1-phosphate => GDP-alpha-D-mannose(2-) + phosphate  (cytosol)
   Genes: (HMPREF9535_RS17525 or HMPREF9535_RS03250) or (HMPREF9535_RS03250 or HMPREF9535_RS17525)

17. Alpha-galactosidase (EC 3.2.1.22) (MANA4)
   H2O + mannotriose (beta-1,4) <=> D-Galactose + Melibiose  (cytosol)
   Genes: HMPREF9535_RS01370

18. mannitol 1 phosphatase (MNLP)
   H2O + D-Mannitol 1-phosphate => D-Mannitol + phosphate  (cytosol)
   Genes: HMPREF9535_RS13030

19. L-rhamnose isomerase (RMI), EC 5.3.1.14
   L-Rhamnose <=> L-Rhamnulose  (cytosol)
   Genes: (HMPREF9535_RS09050 or WP_001333114.1) or (WP_001333114.1 or HMPREF9535_RS09050)

20. rhamnulokinase (RMK), EC 2.7.1.5
   ATP + L-Rhamnulose => ADP + H+ + L-Rhamnulose 1-phosphate  (cytosol)
   Genes: WP_000144052.1 or HMPREF9535_RS09045

21. salicylaldehyde:NAD+ oxidoreductase (SCALDOR)
   H2O + NAD+ + Salicylaldehyde <=> 2 H+ + NADH + Salicylic acid, o-Hydroxybenzoic acid  (cytosol)
   Genes: WP_000799956.1 or HMPREF9535_RS04045 or WP_001289165.1

22. L-sorbose 1-phosphate reductase (SRBL1PR), EC 1.1.1.-
   NADPH + L-Sorbose 1-phosphate <=> NADP+ + D-Sorbitol 6-phosphate  (cytosol)
   Genes: WP_000853221.1

23. xylose isomerase (XYLI2), EC 5.3.1.5
   D-glucose <=> D-Fructose  (cytosol)
   Genes: (WP_001149581.1 or HMPREF9535_RS08685) or (HMPREF9535_RS00905 or WP_000790009.1)

24. Hexokinase (D-Fructose:ATP) (HEX7), EC 2.7.1.1, 2.7.1.4
   ATP + D-Fructose => ADP + D-Fructose 6-phosphate + H+  (cytosol)

25. Ketohexokinase (KHK), EC 2.7.1.3
   ATP + D-Fructose => ADP + D-Fructose 1-phosphate + H+  (cytosol)
   Genes: HMPREF9535_RS10350